Path2Models BMID000000141767: Phenylpropanoid biosynthesis
Organism: Thermosipho melanesiensis (strain BI429 / DSM 12029)
2 reactions and 1 gene.
The model assigns no subsystems; reactions are grouped by the KEGG pathway of their KEGG reaction, so a group may be only a fragment of its pathway. Arrows are two-way because the pipeline did not curate directions.

- H2O + cis-beta-D-glucosyl-2-hydroxycinnamate <-> cis-2-coumarate + D-glucopyranose in the intracellular. beta-D-Glucosyl-2-coumarinate glucohydrolase (EC 3.2.1.21), encoded by Tmel_1638.
- H2O + coumarin <-> H(+) + cis-2-coumarate in the intracellular. R04999, no gene assigned.